A KEGG organism pathway
Organism: Acinetobacter baumannii TYTH-1 (Prokaryotes > Bacteria > other Gammaproteobacteria > Acinetobacter)
Projected from a reference pathway through KEGG orthologs, so not all of it need apply to this organism.

Interactions and regulation (reference wiring, genes placed by orthology)
M3Q_3232 [qseC] activates M3Q_3233 [qseB] and M3Q_2585 [kdpE] by phosphorylation.
M3Q_1540 [crp]/M3Q_1868 [crp] induces expression of M3Q_373 [zur].

Genes
M3Q_2561: host factor I for bacteriophage Q beta replication, a growth-like protein [K03666]
M3Q_538: trpE [K01657; EC 4.1.3.27]
M3Q_2819: anthranilate/para-aminobenzoate synthase component II [K01658; EC 4.1.3.27]
M3Q_342: N-acyl-L-homoserine lactone synthetase [K13061; EC 2.3.1.184]
M3Q_2043: phospho-2-dehydro-3-deoxyheptonate aldolase [K01626; EC 2.5.1.54]
M3Q_2365: phospho-2-dehydro-3-deoxyheptonate aldolase [K01626; EC 2.5.1.54]
M3Q_3232: Signal transduction histidine kinase [K07645; EC 2.7.13.3]
M3Q_3233: two-component system DNA-binding response regulator [K07666]
M3Q_2585: response regulator [K07667]
M3Q_431: acyl-CoA synthetase [K01897; EC 6.2.1.3]
M3Q_1540: cAMP-binding protein [K10914]
M3Q_1868: cAMP-binding protein [K10914]
M3Q_373: Fe2+/Zn2+ uptake regulation protein [K09823]
M3Q_489: riboflavin biosynthesis protein RibD [K11752; EC 3.5.4.26, 1.1.1.193]
M3Q_2249: hypothetical protein [K09936]
M3Q_2250: hypothetical protein [K09936]
M3Q_649: hypothetical protein [K09936]
M3Q_3219: outer membrane protein [K18139]
M3Q_788: NodT family efflux transporter outer membrane lipoprotein [K18139]
M3Q_1988: dipeptide ABC transporter periplasmic protein [K02035]
M3Q_1990: oligopeptide/dipeptide ABC transporter membrane protein [K02033]
M3Q_1991: dipeptide/oligopeptide/nickel ABC transporter permease [K02034]
M3Q_1992: ATPase component of various ABC-type transport systems with duplicated ATPase domain [K02031, K02032]
M3Q_225: putative inner membrane protein translocase component YidC [K03217]
M3Q_541: preprotein translocase subunit SecE [K03073]
M3Q_591: preprotein translocase subunit SecG [K03075]
M3Q_3490: preprotein translocase subunit SecY [K03076]
M3Q_3399: SecYEG protein translocase auxillary subunit (YajC) [K03210]
M3Q_3348: preprotein translocase subunit SecA [K03070; EC 7.4.2.8]
M3Q_2391: Signal recognition particle GTPase [K03110]
M3Q_781: preprotein translocase subunit SecB [K03071]
M3Q_997: GTP-binding signal recognition particle protein [K03106; EC 3.6.5.4]
M3Q_2497: phospholipase C [K01114; EC 3.1.4.3]
M3Q_274: phospholipase C [K01114; EC 3.1.4.3]

The pathway described above: Quorum sensing - Acinetobacter baumannii TYTH-1
KEGG pathway abh02024
Class: Cellular Processes > Cellular community - prokaryotes
